Stanieria-Cyanosphaera (paromita98/RECONSTRUCTION-OF-GENOME-SCALE-METABOLIC-MODEL): adenosine nucleotides degradation II
Organism: Stanieria cyanosphaera
28 reactions and 1 gene.

1. Adenosine 5'-monophosphate phosphohydrolase (rxn00132_c0), EC 3.1.3.5
   H2O + AMP -> Phosphate + Adenosine  (cytosol)
   Genes: NC_019748_1_436623_435844

2. Adenosine aminohydrolase (rxn01137_c0), EC 3.5.4.4
   H2O + H+ + Adenosine -> NH3 + Inosine  (cytosol)

3. inosine:phosphate alpha-D-ribosyltransferase (rxn01358_c0), EC 2.4.2.1
   Phosphate + Inosine <-> Ribose 1-phosphate + HYXN  (cytosol)

4. Deoxyinosine:orthophosphate ribosyltransferase (rxn01985_c0), EC 2.4.2.1
   Phosphate + Deoxyinosine <-> HYXN + deoxyribose-1-phosphate  (cytosol)

5. Deoxyguanosine:orthophosphate ribosyltransferase (rxn01446_c0), EC 2.4.2.1
   Phosphate + Deoxyguanosine <-> Guanine + deoxyribose-1-phosphate  (cytosol)

6. guanosine:phosphate alpha-D-ribosyltransferase (rxn01548_c0), EC 2.4.2.1
   Phosphate + Guanosine <-> Ribose 1-phosphate + Guanine  (cytosol)

7. Adenosine:phosphate alpha-D-ribosyltransferase (rxn01138_c0), EC 2.4.2.1
   Phosphate + Adenosine <-> Adenine + Ribose 1-phosphate  (cytosol)

8. Deoxyadenosine:orthophosphate ribosyltransferase (rxn01859_c0), EC 2.4.2.1
   Phosphate + Deoxyadenosine <-> Adenine + deoxyribose-1-phosphate  (cytosol)

9. deoxyuridine:orthophosphate 2-deoxy-D-ribosyltransferase (rxn01799_c0), EC 2.4.2.1
   Phosphate + Deoxyuridine <-> Uracil + deoxyribose-1-phosphate  (cytosol)

10. purine-nucleoside:phosphate ribosyltransferase (rxn01684_c0), EC 2.4.2.1
   Phosphate + Nebularine <-> Ribose 1-phosphate + Purine  (cytosol)

11. Cytidine-5'-monophosphate phosphohydrolase (rxn00363_c0), EC 3.1.3.5
   H2O + CMP -> Phosphate + Cytidine  (cytosol)
   Genes: NC_019748_1_436623_435844

12. Uridine 5'-monophosphate phosphohydrolase (rxn00708_c0), EC 3.1.3.5
   H2O + UMP -> Phosphate + Uridine  (cytosol)
   Genes: NC_019748_1_436623_435844

13. Inosine 5'-monophosphate phosphohydrolase (rxn00831_c0), EC 3.1.3.5
   H2O + IMP -> Phosphate + Inosine  (cytosol)
   Genes: NC_019748_1_436623_435844

14. Guanosine 5'-monophosphate phosphohydrolase (rxn00913_c0), EC 3.1.3.5
   H2O + GMP -> Phosphate + Guanosine  (cytosol)
   Genes: NC_019748_1_436623_435844

15. Thymidylate 5'-phosphohydrolase (rxn01145_c0), EC 3.1.3.5
   H2O + dTMP -> Phosphate + Thymidine  (cytosol)
   Genes: NC_019748_1_436623_435844

16. 2'-Deoxycytidine 5'-monophosphate phosphohydrolase (rxn01218_c0), EC 3.1.3.5
   H2O + dCMP -> Phosphate + Deoxycytidine  (cytosol)
   Genes: NC_019748_1_436623_435844

17. 2'-Deoxyguanosine 5'-monophosphate phosphohydrolase (rxn01445_c0), EC 3.1.3.5
   H2O + dGMP -> Phosphate + Deoxyguanosine  (cytosol)
   Genes: NC_019748_1_436623_435844

18. 2'-Deoxyadenosine 5'-monophosphate phosphohydrolase (rxn01507_c0), EC 3.1.3.5
   H2O + dAMP -> Phosphate + Deoxyadenosine  (cytosol)
   Genes: NC_019748_1_436623_435844

19. Deoxyadenosine aminohydrolase (rxn01858_c0), EC 3.5.4.4
   H2O + H+ + Deoxyadenosine -> NH3 + Deoxyinosine  (cytosol)

20. 2'-Deoxyuridine 5'-monophosphate phosphohydrolase (rxn01521_c0), EC 3.1.3.5
   H2O + dUMP -> Phosphate + Deoxyuridine  (cytosol)
   Genes: NC_019748_1_436623_435844

21. Nicotinamide ribonucleotide phosphohydrolase (rxn01670_c0), EC 3.1.3.5
   H2O + Nicotinamide ribonucleotide -> Phosphate + N-Ribosylnicotinamide  (cytosol)
   Genes: NC_019748_1_436623_435844

22. N-Ribosylnicotinamide:orthophosphate ribosyltransferase (rxn01646_c0), EC 2.4.2.1
   Phosphate + N-Ribosylnicotinamide -> H+ + Ribose 1-phosphate + Nicotinamide  (cytosol)

23. Xanthosine 5'-phosphate phosphohydrolase (rxn01961_c0), EC 3.1.3.5
   H2O + XMP -> Phosphate + Xanthosine  (cytosol)
   Genes: NC_019748_1_436623_435844

24. Xanthosine:orthophosphate ribosyltransferase (rxn01649_c0), EC 2.4.2.1
   Phosphate + Xanthosine -> Ribose 1-phosphate + XAN  (cytosol)

25. Nicotinate D-ribonucleotide phosphohydrolase (rxn02400_c0), EC 3.1.3.5
   H2O + Nicotinate ribonucleotide -> Phosphate + Nicotinate D-ribonucleoside  (cytosol)
   Genes: NC_019748_1_436623_435844

26. Nicotinate D-ribonucleoside:orthophosphate ribosyltransferase (rxn01647_c0), EC 2.4.2.1
   Phosphate + Nicotinate D-ribonucleoside -> H+ + Ribose 1-phosphate + Niacin  (cytosol)

27. 5'-ribonucleotide phosphohydrolase (rxn05050_c0), EC 3.1.3.5
   H2O + 5'-Ribonucleotide -> Phosphate + H+ + Ribonucleoside  (cytosol)
   Genes: NC_019748_1_436623_435844

28. 5'-nucleotidase (dIMP) (rxn09010_c0), EC 3.1.3.5
   H2O + dIMP -> Phosphate + Deoxyinosine  (cytosol)
   Genes: NC_019748_1_436623_435844